One subsystem of Path2Models BMID000000140889, a genome-scale metabolic model of Bacillus tusciae (strain DSM 2912 / NBRC 15312 / T2): 15 reactions and 11 genes.
The model assigns no subsystems; reactions are grouped by the KEGG pathway of their KEGG reaction, so a group may be only a fragment of its pathway. Arrows are two-way because the pipeline did not curate directions.

1. 5,10-Methylenetetrahydrofolate:glycine hydroxymethyltransferase, EC 2.1.2.1
   (6R)-5,10-methylenetetrahydrofolate + H2O + glycine <=> L-serine + (6S)-5,6,7,8-tetrahydrofolate  (intracellular)
   Genes: Btus_3244 or Btus_0709 or Btus_2221

2. 10-Formyltetrahydrofolate:5'-phosphoribosylglycinamide formyltransferase, EC 2.1.2.2
   H(+) + N(2)-formyl-N(1)-(5-phospho-D-ribosyl)glycinamide(2-) + (6S)-5,6,7,8-tetrahydrofolate <=> 10-formyltetrahydrofolate(2-) + N(1)-(5-phospho-D-ribosyl)glycinamide(1-)  (intracellular)
   Genes: Btus_0821 or Btus_0822

3. 10-Formyltetrahydrofolate:5'-phosphoribosyl-5-amino-4-imidazolecarboxamide formyltransferase, EC 2.1.2.3
   10-formyltetrahydrofolate(2-) + 5-amino-1-(5-phospho-D-ribosyl)imidazole-4-carboxamide(2-) <=> 5-formamido-1-(5-phospho-D-ribosyl)imidazole-4-carboxamide(2-) + (6S)-5,6,7,8-tetrahydrofolate  (intracellular)
   Genes: Btus_0822 or Btus_0821

4. S-aminomethyldihydrolipoylprotein:(6S)-tetrahydrofolate aminomethyltransferase (ammonia-forming), EC 2.1.2.10
   NH4(+) + dihydrolipoylprotein + (6R)-5,10-methylenetetrahydrofolate <=> (6S)-5,6,7,8-tetrahydrofolate + S(8)-aminomethyldihydrolipoylprotein  (intracellular)
   Genes: Btus_0709 or Btus_2221 or Btus_3244

5. 5-Methyltetrahydrofolate:L-homocysteine S-methyltransferase, EC 2.1.1.13, 2.1.1.14
   L-methionine zwitterion + (6S)-5,6,7,8-tetrahydrofolate <=> homocysteine zwitterion + 5-methyltetrahydrofolate(2-)  (intracellular)
   Genes: Btus_0327 or Btus_2709

6. 10-Formyltetrahydrofolate amidohydrolase, EC 3.5.1.10
   H2O + 10-formyltetrahydrofolate(2-) <=> H(+) + formate + (6S)-5,6,7,8-tetrahydrofolate  (intracellular)
   Genes: Btus_0289

7. Formate:tetrahydrofolate ligase (ADP-forming), EC 3.5.4.9, 6.3.4.3
   ATP + formate + (6S)-5,6,7,8-tetrahydrofolate <=> 10-formyltetrahydrofolate(2-) + ADP + phosphate  (intracellular)
   Genes: Btus_0821 or Btus_0822

8. 5,10-Methenyltetrahydrofolate 5-hydrolase (decyclizing), EC 3.5.4.9, 6.3.4.3
   H2O + (6R)-5,10-methenyltetrahydrofolate <=> H(+) + 10-formyltetrahydrofolate(2-)  (intracellular)
   Genes: Btus_0736

9. 10-Formyltetrahydrofolate:L-methionyl-tRNA N-formyltransferase, EC 2.1.2.9
   (6S)-5,6,7,8-tetrahydrofolate + N-formylmethionyl-tRNA(fMet) <=> 10-formyltetrahydrofolate(2-) + Met-tRNA(Met)  (intracellular)
   Genes: Btus_1422

10. R04326, EC 2.1.2.2
   H2O + N(1)-(5-phospho-D-ribosyl)glycinamide(1-) + (6R)-5,10-methenyltetrahydrofolate <=> 2 H(+) + N(2)-formyl-N(1)-(5-phospho-D-ribosyl)glycinamide(2-) + (6S)-5,6,7,8-tetrahydrofolate  (intracellular)
   Genes: Btus_0821

11. 5,10-Methylenetetrahydrofolate:D-alanine 2-hydroxymethyltransferase, EC 2.1.2.7
   D-alanine zwitterion + (6R)-5,10-methylenetetrahydrofolate + H2O <=> 2-methylserine zwitterion + (6S)-5,6,7,8-tetrahydrofolate  (intracellular)
   Genes: Btus_0709 or Btus_2221 or Btus_3244

12. 5,10-methylenetetrahydrofolate:NADP+ oxidoreductase, EC 1.5.1.5
   (6R)-5,10-methylenetetrahydrofolate + NADP(+) <=> (6R)-5,10-methenyltetrahydrofolate + NADPH  (intracellular)
   Genes: Btus_0736

13. 5-Formyltetrahydrofolate cyclo-ligase (ADP-forming), EC 6.3.3.2
   H(+) + ATP + 5-Formyltetrahydrofolate <=> H(+) + (6R)-5,10-methenyltetrahydrofolate + ADP + phosphate  (intracellular)
   Genes: Btus_0229

14. S-Aminomethyldihydrolipoylprotein:(6S)-tetrahydrofolate aminomethyltransferase (ammonia-forming), EC 2.1.2.10
   H2O + (6R)-5,10-methenyltetrahydrofolate <=> H(+) + 5-Formyltetrahydrofolate  (intracellular)
   Genes: Btus_0709 or Btus_2221

15. 5,10-methylenetetrahydrofolate:NAD+ oxidoreductase, EC 1.5.1.15, 1.5.1.5
   (6R)-5,10-methylenetetrahydrofolate + NAD(+) <=> NADH(2-) + (6R)-5,10-methenyltetrahydrofolate  (intracellular)
   Genes: Btus_0736

Subsystem: One carbon pool by folate